One subsystem of Lactobacillus delbrueckii subsp. bulgaricus strain Lb1-WT (Tjmoutinho/Lactobacillus), a genome-scale metabolic model of Lactobacillus delbrueckii subsp. bulgaricus: 6 reactions and 11 genes.
The model file names no subsystems; reactions are grouped by the subsystem or pathway that their identifiers have in BiGG, VMH, KEGG or MetaCyc, so a group may be only a fragment of its pathway.

1. dTTP:alpha-D-glucose-1-phosphate thymidylyltransferase, EC 2.7.7.24
   Glucose-1-phosphate + TTP <=> PPi + dTDPglucose  (cytosol)
   Genes: 1585_._17_._peg_._1182 or 1585_._17_._peg_._300 or 1585_._17_._peg_._301

2. dTDPglucose 4,6-hydro-lyase, EC 4.2.1.46
   dTDPglucose => H2O + dTDP-4-oxo-6-deoxy-D-glucose  (cytosol)
   Genes: 1585_._17_._peg_._299

3. dTDP-4-dehydro-6-deoxy-D-glucose 3,5-epimerase, EC 5.1.3.13
   dTDP-4-oxo-6-deoxy-D-glucose <=> dTDP-4-oxo-L-rhamnose  (cytosol)
   Genes: 1585_._17_._peg_._302

4. dTDP-6-deoxy-L-mannose:NADP+ 4-oxidoreductase, EC 1.1.1.133
   NADP + dTDP-rhamnose <=> NADPH + H+ + dTDP-4-oxo-L-rhamnose  (cytosol)
   Genes: 1585_._17_._peg_._303 or 1585_._17_._peg_._303

5. ATP:streptomycin 6-phosphotransferase, EC 2.7.1.72
   ATP + Streptomycin <=> ADP + Streptomycin 6-phosphate  (cytosol)
   Genes: 1585_._17_._peg_._347 or 1585_._17_._peg_._348 or 1585_._17_._peg_._383 or 1585_._17_._peg_._384

6. ATP:D-glucose 6-phosphotransferase, EC 2.7.1.1, 2.7.1.2
   ATP + D-Glucose <=> ADP + H+ + D-glucose-6-phosphate  (cytosol)
   Genes: 1585_._17_._peg_._1918

Genes: 1585_._17_._peg_._302, 1585_._17_._peg_._299, 1585_._17_._peg_._1182, 1585_._17_._peg_._300, 1585_._17_._peg_._301, 1585_._17_._peg_._347, 1585_._17_._peg_._348, 1585_._17_._peg_._383, 1585_._17_._peg_._384, 1585_._17_._peg_._1918, 1585_._17_._peg_._303

Subsystem: Streptomycin biosynthesis